One subsystem of SRR22360836_bin.2 (ParkinsonLab/Chicken_microbiome), a genome-scale metabolic model of an organism or community that the file does not name: 5 reactions and 3 genes.

1. murein D,D-carboxypeptidase (murein5p5p) (periplasm), EC 3.4.16.4
   H2O + two linked disacharide pentapeptide murein units (uncrosslinked, middle of chain) <-> D-Alanine + two linked disacharide pentapeptide and tetrapeptide murein units (uncrosslinked, middle of chain)  (cytosol)
   Genes: k141_1997_10382_8469 or k141_53656_974_2974 or k141_93503_12284_10419

2. murein D,D-carboxypeptidase (murein5px4p) (periplasm), EC 3.4.16.4
   D-Alanine + two disacharide linked murein units, tetrapeptide corsslinked tetrapeptide (A2pm->D-ala) (middle of chain) -> H2O + two disacharide linked murein units, pentapeptide crosslinked tetrapeptide (A2pm->D-ala) (middle of chain)  (cytosol)
   Genes: k141_1997_10382_8469 or k141_53656_974_2974 or k141_93503_12284_10419

3. murein D,D-carboxypeptidase (murein5px4px4p) (periplasm), EC 3.4.16.4
   D-Alanine + three disacharide linked murein units (tetrapeptide crosslinked tetrapeptide (A2pm->D-ala) & tetrapeptide corsslinked tetrapeptide (A2pm->D-ala)) (middle of chain) -> H2O + three disacharide linked murein units (pentapeptide crosslinked tetrapeptide (A2pm->D-ala) tetrapeptide corsslinked tetrapeptide (A2pm->D-ala)) (middle of chain)  (cytosol)
   Genes: k141_1997_10382_8469 or k141_53656_974_2974 or k141_93503_12284_10419

4. murein D,D-carboxypeptidase (murein5p4p) (periplasm), EC 3.4.16.4
   H2O + two linked disacharide pentapeptide and tetrapeptide murein units (uncrosslinked, middle of chain) <-> D-Alanine + two linked disacharide tetrapeptide murein units (uncrosslinked, middle of chain)  (cytosol)
   Genes: k141_1997_10382_8469 or k141_53656_974_2974 or k141_93503_12284_10419

5. murein D,D-carboxypeptidase (murein5p3p) (periplasm), EC 3.4.16.4
   H2O + two linked disacharide pentapeptide and tripeptide murein units (uncrosslinked, middle of chain) <-> D-Alanine + two linked disacharide tetrapeptide and tripeptide murein units (uncrosslinked, middle of chain)  (cytosol)
   Genes: k141_1997_10382_8469 or k141_53656_974_2974 or k141_93503_12284_10419

Subsystem: peptidoglycan maturation (meso-diaminopimelate containing)